2807624.3 (emmamglass/PATHGENN): Histidine metabolism
Organism: Staphylococcus sp. SM9054
15 reactions and 18 genes.
The model file names no subsystems; reactions are grouped by the subsystem or pathway that their identifiers have in BiGG, VMH, KEGG or MetaCyc, so a group may be only a fragment of its pathway.
Identifiers like lhw:BSQ49_08450 are KEGG genes, often of other species, which seem to stand in for this genome's matching genes.

reaction | equation | compartment | EC | gene rule | PMID
Phosphoribosyladenosine Triphosphate:Pyrophosphate Phosphoribosyltransferase | ATP + PRPP → Phosphoribosyl-ATP + PPi + H+ | cytosol | 2.4.2.17 | lhw:BSQ49_08450 or sau:SA2471 | -
Phosphoribosyl-Atp Pyrophosphatase | H2O + Phosphoribosyl-ATP → Phosphoribosyl-AMP + PPi + 2 H+ | cytosol | 3.6.1.31 | sax:USA300HOU_2673 | -
1-(5-phospho-D-ribosyl)-AMP 1,6-hydrolase | H2O + Phosphoribosyl-AMP ⇌ phosphoribosylformiminoaicar-phosphate | cytosol | 3.5.4.19 | sax:USA300HOU_2673 | -
1-(5-Phosphoribosyl)-5-[(5-Phosphoribosylamino)Methylideneamino]Imidazole-4-Carboxamide Ketol-Isomerase | phosphoribosylformiminoaicar-phosphate ⇌ phosphoribulosylformimino-AICAR-phosphate | cytosol | 5.3.1.16 | suz:MS7_2679 | -
GLUTAMIDOTRANS-RXN | phosphoribulosylformimino-AICAR-phosphate + L-Glutamine → D-erythro-imidazol-glycerol-phosphate + L-Glutamate + H+ + AICAR | cytosol | 2.4.2.-, 4.1.3.-, 4.3.2.10 | sau:SA2467 or suz:MS7_2678 | -
5-Amino-2-oxopentanoate:2-oxoglutarate aminotransferase | imidazole acetol-phosphate + L-Glutamate ⇌ L-histidinol-phosphate + 2-Oxoglutarate | cytosol | 2.6.1.9 | sac:SACOL2701 or sau:SA0679 | -
HISTIDPHOS-RXN | H2O + L-histidinol-phosphate → L-Histidinol + Phosphate | cytosol | 3.1.3.15 | dms:E8L03_09040 | -
Histidinol dehydrogenase | NAD + L-Histidinol ⇌ NADH + H+ + L-Histidinal | cytosol | 1.1.1.23 | saa:SAUSA300_2611 | -
Histidinal dehydrogenase | L-Histidinal + H2O + NAD ⇌ NADH + 2 H+ + L-Histidine | cytosol | 1.1.1.23 | saa:SAUSA300_2611 | -
L-Histidine Ammonia-Lyase (Urocanate-Forming) | L-Histidine → Urocanate + NH3 | cytosol | 4.3.1.3 | sux:SAEMRSA15_00080 | -
4,5-Dihydro-4-oxo-5-imidazolepropanoate hydro-lyase | 4-Imidazolone-5-propanoate ⇌ H2O + Urocanate | cytosol | 4.2.1.49 | sau:SA2122 | -
N-Formimino-L-glutamate formiminohydrolase | Formamide + L-Glutamate → N-Formimino-L-glutamate + H2O | cytosol | 3.5.3.8 | sau:SA2125 | -
D-erythro-1-(Imidazol-4-yl)glycerol 3-phosphate hydro-lyase | D-erythro-imidazol-glycerol-phosphate → H2O + imidazole acetol-phosphate | cytosol | 4.2.1.19 | sau:SA2468 | -
Imidazole acetaldehyde:NAD+ oxidoreductase | Imidazole acetaldehyde + H2O + NAD ⇌ 4-Imidazoleacetate + NADH + 2 H+ | cytosol | 1.2.1.3 | sau:SA0162 or sam:MW2046 or sam:MW1861 | -
4-imidazolone-5-propanoate amidohydrolase | 4-Imidazolone-5-propanoate + H2O → N-Formimino-L-glutamate | cytosol | 3.5.2.7 | sam:MW2251 | -

Genes: lhw:BSQ49_08450, sau:SA2471, sux:SAEMRSA15_00080, sau:SA2467, suz:MS7_2678, sau:SA0162, sam:MW2046, sam:MW1861, sac:SACOL2701, sau:SA0679, dms:E8L03_09040, suz:MS7_2679, sau:SA2468, saa:SAUSA300_2611, sam:MW2251, sau:SA2125, sau:SA2122, sax:USA300HOU_2673